Cardiolipin Biosynthesis CL(22:5(7Z,10Z,13Z,16Z,19Z)/18:0/18:2(9Z,12Z)/22:5(4Z,7Z,10Z,13Z,16Z)) (SMP0239127)

Organism: Homo sapiens
Category: Metabolite Pathway / Metabolic

Reactions among these elements:
1. Dihydroxyacetone phosphate + NADH => Glycerol 3-phosphate + NAD; enzyme: Glycerol-3-phosphate dehydrogenase [NAD(+)], cytoplasmic (GPD1)
2. Clupanodonoyl-CoA + Glycerol 3-phosphate => Coenzyme A + LysoPA(22:5(7Z,10Z,13Z,16Z,19Z)/0:0); enzyme: Glycerol-3-phosphate acyltransferase (GPAM)
3. LysoPA(22:5(7Z,10Z,13Z,16Z,19Z)/0:0) + Stearoyl-CoA => PA(22:5(7Z,10Z,13Z,16Z,19Z)/18:0) + Coenzyme A; enzyme: 1-Acyl-sn-glycerol-3-phosphate acyltransferase epsilon (AGPAT5)
4. Cytidine triphosphate + PA(22:5(7Z,10Z,13Z,16Z,19Z)/18:0) => Pyrophosphate + CDP-DG(22:5(7Z,10Z,13Z,16Z,19Z)/18:0); enzyme: Phosphatidate cytidylyltransferase 2 (CDS2)
5. CDP-DG(22:5(7Z,10Z,13Z,16Z,19Z)/18:0) + Glycerol 3-phosphate => PGP(22:5(7Z,10Z,13Z,16Z,19Z)/18:0) + Cytidine monophosphate; enzyme: CDP-diacylglycerol--glycerol-3-phosphate 3-phosphatidyltransferase, mitochondrial (PGS1)

Proteins:
Glycerol-3-phosphate dehydrogenase [NAD(+)], cytoplasmic (GPD1, P21695); 1-Acyl-sn-glycerol-3-phosphate acyltransferase epsilon (AGPAT5, Q9NUQ2); Phosphatidate cytidylyltransferase 2 (CDS2, O95674); CDP-diacylglycerol--glycerol-3-phosphate 3-phosphatidyltransferase, mitochondrial (PGS1, Q32NB8); Phosphatidylglycerophosphatase and protein-tyrosine phosphatase 1 (PTPMT1, Q8WUK0); Cardiolipin synthase (CRLS1, Q9UJA2); Glycerol-3-phosphate acyltransferase

Genes in the diagram:
GPAM

Metabolites:
CDP-DG(18:2(9Z,12Z)/22:5(4Z,7Z,10Z,13Z,16Z)); CDP-DG(22:5(7Z,10Z,13Z,16Z,19Z)/18:0); Clupanodonoyl-CoA; Coenzyme A; Cytidine monophosphate; Cytidine triphosphate; Dihydroxyacetone phosphate; Glycerol 3-phosphate; Hydrogen Ion; LysoPA(22:5(7Z,10Z,13Z,16Z,19Z)/0:0); NAD; NADH; PA(22:5(7Z,10Z,13Z,16Z,19Z)/18:0); PG(16:0/16:0); PGP(22:5(7Z,10Z,13Z,16Z,19Z)/18:0); Phosphate; Pyrophosphate; Stearoyl-CoA; Water

Summary:
Cardiolipin (CL) is an important component of the inner mitochondrial membrane where it constitutes about 20% of the total lipid composition. It is essential for the optimal function of numerous enzymes that are involved in mitochondrial energy metabolism (Wikipedia). Cardiolipin biosynthesis occurs mainly in the mitochondria, but there also exists an alternative synthesis route for CDP-diacylglycerol that takes place in the endoplasmic reticulum. This second route may supplement this pathway. All membrane-localized enzymes are coloured dark green in the image. First, dihydroxyacetone phosphate (or glycerone phosphate) from glycolysis is used by the cytosolic enzyme glycerol-3-phosphate dehydrogenase [NAD(+)] to synthesize sn-glycerol 3-phosphate. Second, the mitochondrial outer membrane enzyme glycerol-3-phosphate acyltransferase esterifies an acyl-group to the sn-1 position of sn-glycerol 3-phosphate to form 1-acyl-sn-glycerol 3-phosphate (lysophosphatidic acid or LPA). Third, the enzyme 1-acyl-sn-glycerol-3-phosphate acyltransferase converts LPA into phosphatidic acid (PA or 1,2-diacyl-sn-glycerol 3-phosphate) by esterifying an acyl-group to the sn-2 position of the glycerol backbone. PA is then transferred to the inner mitochondrial membrane to continue cardiolipin synthesis. Fourth, magnesium-dependent phosphatidate cytidylyltransferase catalyzes the conversion of PA into CDP-diacylglycerol. Fifth, CDP-diacylglycerol--glycerol-3-phosphate 3-phosphatidyltransferase synthesizes phosphatidylglycerophosphate (PGP). Sixth, phosphatidylglycerophosphatase and protein-tyrosine phosphatase dephosphorylates PGP to form phosphatidylglycerol (PG). Last, cardiolipin synthase catalyzes the synthesis of cardiolipin by transferring a phosphatidyl group from a second CDP-diacylglycerol to PG. It requires a divalent metal cation cofactor.

References:
PMID 16678169, PMID 21173190, PMID 22409430, PMID 18238778, PMID 16460752, PMID 24549054, PMID 7772607, PMID 14702039, PMID 17974005